bin25.mdl (vicru93/Community-scale-metabolic-modelling-in-AD): Glycerolipid metabolism
Organism: an organism or community that the file does not name
4 reactions and 10 genes.
The model file names no subsystems; reactions are grouped by the subsystem or pathway that their identifiers have in BiGG, VMH, KEGG or MetaCyc, so a group may be only a fragment of its pathway.

- NAD + Glycerol ⇌ NADH + H+ + Glycerone in the cytosol. glycerol:NAD+ 2-oxidoreductase (EC 1.1.1.6), encoded by bin25_SPAdes_re-assembly_contigs.fa_assembly.RAST.CDS.534 and bin25_SPAdes_re-assembly_contigs.fa_assembly.RAST.CDS.534_mRNA.
- ATP + Glycerol → ADP + H+ + Glycerol-3-phosphate in the cytosol. ATP:glycerol 3-phosphotransferase (EC 2.7.1.30), encoded by bin25_SPAdes_re-assembly_contigs.fa_assembly.RAST.CDS.245 and bin25_SPAdes_re-assembly_contigs.fa_assembly.RAST.CDS.245_mRNA.
- NAD + Glycerol ⇌ NADH + H+ + D-Glyceraldehyde in the cytosol. Glycerol:NAD+ oxidoreductase (EC 1.1.1.-, 1.1.1.1, 1.1.1.21, 1.1.1.72), encoded by bin25_SPAdes_re-assembly_contigs.fa_assembly.RAST.CDS.1513_mRNA and bin25_SPAdes_re-assembly_contigs.fa_assembly.RAST.CDS.541_mRNA and bin25_SPAdes_re-assembly_contigs.fa_assembly.RAST.CDS.541 and bin25_SPAdes_re-assembly_contigs.fa_assembly.RAST.CDS.1513.
- H2O + NAD + D-Glyceraldehyde → NADH + 2 H+ + Glycerate in the cytosol. D-Glyceraldehyde:NAD+ oxidoreductase (EC 1.2.1.3), encoded by bin25_SPAdes_re-assembly_contigs.fa_assembly.RAST.CDS.542_mRNA and bin25_SPAdes_re-assembly_contigs.fa_assembly.RAST.CDS.542.

Genes: bin25_SPAdes_re-assembly_contigs.fa_assembly.RAST.CDS.534, bin25_SPAdes_re-assembly_contigs.fa_assembly.RAST.CDS.534_mRNA, bin25_SPAdes_re-assembly_contigs.fa_assembly.RAST.CDS.245, bin25_SPAdes_re-assembly_contigs.fa_assembly.RAST.CDS.245_mRNA, bin25_SPAdes_re-assembly_contigs.fa_assembly.RAST.CDS.1513_mRNA, bin25_SPAdes_re-assembly_contigs.fa_assembly.RAST.CDS.541_mRNA, bin25_SPAdes_re-assembly_contigs.fa_assembly.RAST.CDS.541, bin25_SPAdes_re-assembly_contigs.fa_assembly.RAST.CDS.1513, bin25_SPAdes_re-assembly_contigs.fa_assembly.RAST.CDS.542_mRNA, bin25_SPAdes_re-assembly_contigs.fa_assembly.RAST.CDS.542